One subsystem of lane122s000521_bin.1.s (franciscozorrilla/soil_auxo), a genome-scale metabolic model of an organism or community that the file does not name: 4 reactions and 10 genes.
The model file names no subsystems; reactions are grouped by the subsystem or pathway that their identifiers have in BiGG, VMH, KEGG or MetaCyc, so a group may be only a fragment of its pathway.

1. Fatty acid biosynthesis (n-C14:1)
   Dodecanoyl-ACP (n-C12:0ACP) + 2 H+ + Malonyl-[acyl-carrier protein] + NADPH => Acyl carrier protein + CO2 + H2O + NADP+ + Cis-tetradec-7-enoyl-[acyl-carrier protein] (n-C14:1)  (cytosol)
   Genes: NODE_1_length_1184269_cov_106_342662_476 or (NODE_1_length_1184269_cov_106_342662_476 and NODE_8_length_257757_cov_102_561208_1)

2. B-ketoacyl synthetase (octadecanoate), EC 2.3.1.41
   Acetyl-CoA + 23 H+ + 8 Malonyl CoA + 16 NADPH => 8 CO2 + 9 CoA + 7 H2O + 16 NADP+ + Octadecanoate (n-C18:0)  (cytosol)
   Genes: (NODE_12_length_155281_cov_115_950729_70 and NODE_1_length_1184269_cov_106_342662_295 and NODE_1_length_1184269_cov_106_342662_875 and NODE_9_length_232466_cov_105_359729_166 and NODE_9_length_232466_cov_105_359729_167) or (NODE_1_length_1184269_cov_106_342662_294 and NODE_1_length_1184269_cov_106_342662_295 and NODE_1_length_1184269_cov_106_342662_337 and NODE_2_length_626052_cov_98_809841_411 and NODE_9_length_232466_cov_105_359729_166 and NODE_9_length_232466_cov_105_359729_167)

3. B-ketoacyl synthetase (n-C18:1)
   Acetyl-CoA + 22 H+ + 8 Malonyl CoA + 15 NADPH => 8 CO2 + 9 CoA + 7 H2O + 15 NADP+ + Octadecenoate (n-C18:1)  (cytosol)
   Genes: (NODE_12_length_155281_cov_115_950729_70 and NODE_1_length_1184269_cov_106_342662_295 and NODE_1_length_1184269_cov_106_342662_875 and NODE_9_length_232466_cov_105_359729_166 and NODE_9_length_232466_cov_105_359729_167) or (NODE_1_length_1184269_cov_106_342662_294 and NODE_1_length_1184269_cov_106_342662_295 and NODE_1_length_1184269_cov_106_342662_337 and NODE_2_length_626052_cov_98_809841_411 and NODE_9_length_232466_cov_105_359729_166 and NODE_9_length_232466_cov_105_359729_167)

4. B-ketoacyl synthetase (n-C16:1)
   Acetyl-CoA + 19 H+ + 7 Malonyl CoA + 13 NADPH => 7 CO2 + 8 CoA + 6 H2O + Hexadecenoate (n-C16:1) + 13 NADP+  (cytosol)
   Genes: (NODE_12_length_155281_cov_115_950729_70 and NODE_1_length_1184269_cov_106_342662_295 and NODE_1_length_1184269_cov_106_342662_875 and NODE_9_length_232466_cov_105_359729_166 and NODE_9_length_232466_cov_105_359729_167) or (NODE_1_length_1184269_cov_106_342662_294 and NODE_1_length_1184269_cov_106_342662_295 and NODE_1_length_1184269_cov_106_342662_337 and NODE_2_length_626052_cov_98_809841_411 and NODE_9_length_232466_cov_105_359729_166 and NODE_9_length_232466_cov_105_359729_167)

Genes: NODE_1_length_1184269_cov_106_342662_476, NODE_8_length_257757_cov_102_561208_1, NODE_12_length_155281_cov_115_950729_70, NODE_1_length_1184269_cov_106_342662_295, NODE_1_length_1184269_cov_106_342662_875, NODE_9_length_232466_cov_105_359729_166, NODE_9_length_232466_cov_105_359729_167, NODE_1_length_1184269_cov_106_342662_294, NODE_1_length_1184269_cov_106_342662_337, NODE_2_length_626052_cov_98_809841_411

Subsystem: Fatty acid synthesis